One subsystem of GCA_025147485.1 (dienerlab/2026_strain_course), a genome-scale metabolic model of an organism or community that the file does not name: 3 reactions and 1 gene.

reaction | equation | compartment | EC | gene rule | PMID
L-Leucine:2-oxoglutarate aminotransferase | 2-Oxoglutarate + L-Leucine ⇌ L-Glutamate + 4MOP | cytosol | 2.6.1.42 | CP102263_1_272 | -
L-Valine:2-oxoglutarate aminotransferase | 2-Oxoglutarate + L-Valine ⇌ L-Glutamate + 3-Methyl-2-oxobutanoate | cytosol | 2.6.1.42 | CP102263_1_272 | -
L-Isoleucine:2-oxoglutarate aminotransferase | 2-Oxoglutarate + L-Isoleucine ⇌ L-Glutamate + 3MOP | cytosol | 2.6.1.42 | CP102263_1_272 | -

Subsystem: L-leucine degradation V (oxidative Stickland reaction)